Selenocompound metabolism - Pseudomonas monteilii SB3101
KEGG pathway pmot00450
Organism: Pseudomonas monteilii SB3101 (Prokaryotes > Bacteria > other Gammaproteobacteria > Pseudomonas)
The steps and any description are KEGG's general ones. This genome's genes are matched to them by orthology.
Class: Metabolism > Metabolism of other amino acids

[Reactions]
  Hydrogen selenide => Selenophosphoric acid. ATP + Hydrogen selenide + H2O <=> AMP + Selenophosphoric acid + Orthophosphate (R03595, EC 2.7.9.3). Catalysed by selenide, water dikinase: X970_02620.
  L-Seryl-tRNA(Sec) + Selenophosphoric acid => L-Selenocysteinyl-tRNA(Sec). L-Seryl-tRNA(Sec) + Selenophosphoric acid <=> L-Selenocysteinyl-tRNA(Sec) + Orthophosphate (R08219, EC 2.9.1.1). Catalysed by L-seryl-tRNA(Ser) seleniumtransferase: X970_00875.
  Selenate => Adenylyl selenate. ATP + Selenate <=> Diphosphate + Adenylyl selenate (R04929, EC 2.7.7.4). Catalysed by bifunctional enzyme CysN/CysC: X970_21240; sulfate adenylyltransferase subunit 2: X970_21245.
  Se-Methyl-L-selenocysteine => Methaneselenol. Se-Methyl-L-selenocysteine + H2O <=> Pyruvate + Ammonia + Methaneselenol (R09366, EC 4.4.1.1). Catalysed by cystathionine gamma-lyase: X970_18945.
  L-Selenocysteine => L-Selenocystathionine. O-Phosphorylhomoserine + L-Selenocysteine <=> L-Selenocystathionine + Orthophosphate (R04944, EC 2.5.1.48). Catalysed by cystathionine gamma-synthase: X970_01695.
  Selenohomocysteine => L-Selenomethionine. Selenohomocysteine + 5-Methyltetrahydropteroyltri-L-glutamate <=> L-Selenomethionine + Tetrahydropteroyltri-L-glutamate (R09365, EC 2.1.1.13, 2.1.1.14). Catalysed by 5-methyltetrahydrofolate--homocysteine methyltransferase: metH (X970_07740); 5-methyltetrahydropteroyltriglutamate--homocysteine methyltransferase: X970_21640.
  L-Selenomethionine => Methaneselenol. L-Selenomethionine + H2O <=> Methaneselenol + Ammonia + 2-Oxobutanoate (R04770, EC 4.4.1.1, 4.4.1.11). Catalysed by cystathionine gamma-lyase: X970_18945; methionine-gamma-lyase: X970_21230.
  L-Selenomethionine => Selenomethionyl-tRNA(Met). ATP + L-Selenomethionine + tRNA(Met) <=> AMP + Diphosphate + Selenomethionyl-tRNA(Met) (R04773, EC 6.1.1.10). Catalysed by methionyl-tRNA synthetase: metG (X970_20090).
  L-Selenocysteine => L-Selenocystathionine. O-Succinyl-L-homoserine + L-Selenocysteine <=> L-Selenocystathionine + Succinate (R04946, EC 2.5.1.48). Catalysed by cystathionine gamma-synthase: X970_01695.
